One subsystem of E. coli iJR904 (bioasp/meneco-pp), a genome-scale metabolic model of an organism or community that the file does not name: 28 reactions.
The model file names no subsystems; reactions are grouped by the subsystem or pathway that their identifiers have in BiGG, VMH, KEGG or MetaCyc, so a group may be only a fragment of its pathway.

1. Aminobutyraldehyde dehydrogenase, EC 1.2.1.-, 1.2.1.19, 1.2.1.3
   4-Aminobutanal + H2O + NAD+ → 2 H+ + 4-Aminobutanoate + NADH  (cytosol)

2. 4-aminobutyrate transaminase, EC 2.6.1.19
   4-Aminobutanoate + 2-Oxoglutarate → glu-L + Succinic semialdehyde  (cytosol)

3. Acetylornithine transaminase, EC 2.6.1.11
   N2-Acetyl-L-ornithine + 2-Oxoglutarate ⇌ glu-L + N-Acetyl-L-glutamate 5-semialdehyde  (cytosol)

4. N-acetyl-g-glutamyl-phosphate reductase, EC 1.2.1.38
   N-Acetyl-L-glutamate 5-semialdehyde + NADP+ + Phosphate ⇌ H+ + NADPH + N-Acetyl-L-glutamyl 5-phosphate  (cytosol)

5. N-acetylornithine deacetylase
   N-Acetyl-L-glutamate 5-semialdehyde + H2O → L-Glutamate 5-semialdehyde + Acetate  (cytosol)

6. L-glutamate 5-semialdehyde dehydratase (spontaneous)
   L-Glutamate 5-semialdehyde → H+ + H2O + 1-Pyrroline-5-carboxylate  (cytosol)

7. 1-pyrroline-5-carboxylate dehydrogenase, EC 1.2.1.88, 1.5.1.12
   1-Pyrroline-5-carboxylate + 2 H2O + NAD+ → H+ + glu-L + NADH  (cytosol)

8. 2-keto-4-methylthiobutyrate transamination, EC 2.6.1.5, 2.6.1.57
   2-keto-4-methylthiobutyrate + glu-L → 2-Oxoglutarate + met-L  (cytosol)

9. Succinylornithine transaminase, EC 2.6.1.81
   2-Oxoglutarate + N2-Succinyl-L-ornithine → glu-L + N2-Succinyl-L-glutamate 5-semialdehyde  (cytosol)

10. Succinylglutamic semialdehyde dehydrogenase, EC 1.2.1.71
   H2O + NAD+ + N2-Succinyl-L-glutamate 5-semialdehyde → 2 H+ + N2-Succinyl-L-glutamate + NADH  (cytosol)

11. Succinylglutamate desuccinylase, EC 3.5.1.96
   H2O + N2-Succinyl-L-glutamate → Succinate + glu-L  (cytosol)

12. Succinate-semialdehyde dehydrogenase (NAD), EC 1.2.1.16, 1.2.1.24
   H2O + NAD+ + Succinic semialdehyde → Succinate + 2 H+ + NADH  (cytosol)

13. Succinate-semialdehyde dehydrogenase (NADP), EC 1.2.1.16, 1.2.1.79
   H2O + NADP+ + Succinic semialdehyde → Succinate + 2 H+ + NADPH  (cytosol)

14. Acetylglutamate kinase, EC 2.7.2.8
   N-Acetyl-L-glutamate + ATP C10H12N5O13P3 → ADP C10H12N5O10P2 + N-Acetyl-L-glutamyl 5-phosphate  (cytosol)

15. Adenosylmethionine decarboxylase, EC 4.1.1.50
   S-Adenosyl-L-methionine + H+ → CO2 + S-Adenosylmethioninamine  (cytosol)

16. Spermidine synthase, EC 2.5.1.16
   S-Adenosylmethioninamine + Putrescine → H+ + 5-Methylthioadenosine + Spermidine  (cytosol)

17. Methylthioadenosine nucleosidase, EC 3.2.2.16, 3.2.2.9
   5-Methylthioadenosine + H2O → Adenine + 5-Methylthio-D-ribose  (cytosol)

18. 5-methylthioribose kinase, EC 2.7.1.100
   5-Methylthio-D-ribose + ATP C10H12N5O13P3 → ADP C10H12N5O10P2 + H+ + 5-Methylthio-5-deoxy-D-ribose 1-phosphate  (cytosol)

19. 5-methylthioribose-1-phosphate isomerase, EC 5.3.1.23
   5-Methylthio-5-deoxy-D-ribose 1-phosphate ⇌ 5-Methylthio-5-deoxy-D-ribulose 1-phosphate  (cytosol)

20. 5-Methylthio-5-deoxy-D-ribulose 1-phosphate dehydratase, EC 4.2.1.109
   5-Methylthio-5-deoxy-D-ribulose 1-phosphate → H2O + 2,3-diketo-5-methylthio-1-phosphopentane  (cytosol)

21. Spermidine acetyltransferase (N8), EC 2.3.1.57, 2.6.1.29
   Acetyl-CoA + Spermidine → H+ + N8-Acetylspermidine + CoA  (cytosol)

22. Aminopeptidase (pro-gly)
   H2O + L-Prolinylglycine → pro-L + Glycine  (cytosol)

23. Arginine decarboxylase, EC 4.1.1.19
   arg-L + H+ → Agmatine + CO2  (periplasm)

24. Argininosuccinate lyase, EC 4.3.2.1
   N(omega)-(L-Arginino)succinate ⇌ arg-L + Fumarate  (cytosol)

25. Arginine decarboxylase, EC 4.1.1.19
   arg-L + H+ → CO2 + Agmatine  (cytosol)

26. Arginine succinyltransferase, EC 2.3.1.109
   arg-L + Succinyl-CoA → N2-Succinyl-L-arginine + H+ + CoA  (cytosol)

27. Carbamoyl-phosphate synthase (glutamine-hydrolysing), EC 6.3.5.5
   2 ATP C10H12N5O13P3 + gln-L + H2O + Bicarbonate → 2 ADP C10H12N5O10P2 + 2 H+ + glu-L + Carbamoyl phosphate + Phosphate  (cytosol)

28. Glutathionylspermidine amidase, EC 3.5.1.-, 3.5.1.78
   Glutathionylspermidine + H2O → Reduced glutathione + Spermidine  (cytosol)

Subsystem: Arginine and proline metabolism